One subsystem of Andres (Talon-Jost/SynCom), a genome-scale metabolic model of an organism or community that the file does not name: 29 reactions and 4 genes.

1. Succinyl-CoA:acetyl-CoA C-acyltransferase, EC 2.3.1.16
   CoA + 3-Oxoadipyl-CoA → Acetyl-CoA + Succinyl-CoA  (cytosol)
   Genes: gnl_DSMZ_unitig_0_quiver_consensus_3199167_3200423

2. acetyl-CoA:propanoyl-CoA 2-C-acetyltransferase, EC 2.3.1.16
   Acetyl-CoA + Propionyl-CoA ⇌ CoA + 2-Methylacetoacetyl-CoA  (cytosol)
   Genes: gnl_DSMZ_unitig_0_quiver_consensus_3199167_3200423

3. butanoyl-CoA:acetyl-CoA C-butanoyltransferase, EC 2.3.1.16
   Acetyl-CoA + Butyryl-CoA ⇌ CoA + 3-Oxohexanoyl-CoA  (cytosol)
   Genes: gnl_DSMZ_unitig_0_quiver_consensus_3199167_3200423

4. Octanoyl-CoA:acetyl-CoA C-acyltransferase, EC 2.3.1.16
   Acetyl-CoA + Octanoyl-CoA ⇌ CoA + 3-Oxodecanoyl-CoA  (cytosol)
   Genes: gnl_DSMZ_unitig_0_quiver_consensus_3199167_3200423

5. myristoyl-CoA:acetylCoA C-myristoyltransferase, EC 2.3.1.16
   Acetyl-CoA + Myristoyl-CoA ⇌ CoA + 3-Oxopalmitoyl-CoA  (cytosol)
   Genes: gnl_DSMZ_unitig_0_quiver_consensus_3199167_3200423

6. Decanoyl-CoA:acetyl-CoA C-acyltransferase, EC 2.3.1.16
   Acetyl-CoA + Decanoyl-CoA ⇌ CoA + 3-Oxododecanoyl-CoA  (cytosol)
   Genes: gnl_DSMZ_unitig_0_quiver_consensus_3199167_3200423

7. Hexanoyl-CoA:acetyl-CoA C-acyltransferase, EC 2.3.1.16
   Acetyl-CoA + Hexanoyl-CoA ⇌ CoA + 3-Oxooctanoyl-CoA  (cytosol)
   Genes: gnl_DSMZ_unitig_0_quiver_consensus_3199167_3200423

8. rxn03796, EC 2.3.1.16
   CoA + Benzoyl acetyl-CoA ⇌ H+ + Acetyl-CoA + Benzoyl-CoA  (cytosol)
   Genes: gnl_DSMZ_unitig_0_quiver_consensus_3199167_3200423

9. Acyl-CoA:acetyl-CoA C-acyltransferase, EC 2.3.1.16
   Acetyl-CoA + Acyl-CoA ⇌ CoA + 3-Oxoacyl-CoA  (cytosol)
   Genes: gnl_DSMZ_unitig_0_quiver_consensus_3199167_3200423

10. Lauroyl-CoA:acetyl-CoA C-acyltransferase, EC 2.3.1.16
   Acetyl-CoA + Lauroyl-CoA ⇌ CoA + 3-Oxotetradecanoyl-CoA  (cytosol)
   Genes: gnl_DSMZ_unitig_0_quiver_consensus_3199167_3200423

11. rxn07681, EC 2.3.1.16
   Acetyl-CoA + OPC6-CoA ⇌ CoA + 3-Oxo-OPC8-CoA  (cytosol)
   Genes: gnl_DSMZ_unitig_0_quiver_consensus_3199167_3200423

12. rxn07685, EC 2.3.1.16
   Acetyl-CoA + OPC4-CoA ⇌ CoA + 3-Oxo-OPC6-CoA  (cytosol)
   Genes: gnl_DSMZ_unitig_0_quiver_consensus_3199167_3200423

13. rxn07689, EC 2.3.1.16
   Acetyl-CoA + (+)-7-Isojasmonic acid CoA ⇌ CoA + 3-Oxo-OPC4-CoA  (cytosol)
   Genes: gnl_DSMZ_unitig_0_quiver_consensus_3199167_3200423

14. rxn07727, EC 2.3.1.16
   Acetyl-CoA + (4Z,7Z,10Z,13Z,16Z,19Z)-Docosahexaenoyl-CoA ⇌ CoA + (6Z,9Z,12Z,15Z,18Z,21Z)-3-Oxotetracosahexa-6,9,12,15,18,21-enoyl-CoA  (cytosol)
   Genes: gnl_DSMZ_unitig_0_quiver_consensus_3199167_3200423

15. rxn07743, EC 2.3.1.16
   Acetyl-CoA + (4Z,7Z,10Z,13Z,16Z)-Docosapentaenoyl-CoA ⇌ CoA + (6Z,9Z,12Z,15Z,18Z)-3-Oxotetracosapenta-6,9,12,15,18-enoyl-CoA  (cytosol)
   Genes: gnl_DSMZ_unitig_0_quiver_consensus_3199167_3200423

16. 7-methyl-3-oxo-6-octenoyl-CoA:acetyl-CoA C-acyltransferase, EC 2.3.1.16
   CoA + 7-Methyl-3-oxo-6-octenoyl-CoA ⇌ Acetyl-CoA + 5-Methylhex-4-enoyl-CoA  (cytosol)
   Genes: gnl_DSMZ_unitig_0_quiver_consensus_3199167_3200423

17. 3-methylcrotonyl-CoA:acetyl-CoA C-acyltransferase, EC 2.3.1.16
   CoA + 5-Methyl-3-oxo-4-hexenoyl-CoA ⇌ H+ + Acetyl-CoA + Dimethylacryloyl-CoA  (cytosol)
   Genes: gnl_DSMZ_unitig_0_quiver_consensus_3199167_3200423

18. 3-cis-Dodecenoyl-CoA delta3-cis-delta2-trans-isomerase, EC 5.3.3.8
   (3Z)-Dodecenoyl-CoA ⇌ H+ + (2E)-Dodecenoyl-CoA  (cytosol)
   Genes: gnl_DSMZ_unitig_0_quiver_consensus_2001733_2003865 or gnl_DSMZ_unitig_0_quiver_consensus_2122759_2124903

19. cis,cis-3,6-Dodecadienoyl-CoA delta3-cis-delta2-trans-isomerase, EC 5.3.3.8
   cis,cis-3,6-Dodecadienoyl-CoA ⇌ trans,cis-Lauro-2,6-dienoyl-CoA  (cytosol)
   Genes: gnl_DSMZ_unitig_0_quiver_consensus_2001733_2003865 or gnl_DSMZ_unitig_0_quiver_consensus_2122759_2124903

20. acetyl-CoA C-acyltransferase, putative / 3-ketoacyl-CoA thiolase, putative, EC 2.3.1.16
   CoA + 3alpha,7alpha-Dihydroxy-5beta-24-oxocholestanoyl-CoA → Propionyl-CoA + Chenodeoxyglycocholoyl-CoA  (cytosol)
   Genes: gnl_DSMZ_unitig_0_quiver_consensus_3199167_3200423

21. hexadecenoyl-coa cis-trans isomerization, EC 5.3.3.8
   Hexadecenoyl-CoA → H+ + (2E)-Hexadecenoyl-CoA  (cytosol)
   Genes: gnl_DSMZ_unitig_0_quiver_consensus_2001733_2003865 or gnl_DSMZ_unitig_0_quiver_consensus_2122759_2124903

22. 3-ketoacyl-CoA thiolase, EC 2.3.1.16
   CoA + 3-Oxostearoyl-CoA → H+ + Acetyl-CoA + Palmitoyl-CoA  (cytosol)
   Genes: gnl_DSMZ_unitig_0_quiver_consensus_3199167_3200423

23. acyl-CoA oxidase (hexadecanoyl-CoA), peroxisomal, EC 1.3.3.6
   O2 + Palmitoyl-CoA → H2O2 + (2E)-Hexadecenoyl-CoA  (cytosol)
   Genes: gnl_DSMZ_unitig_0_quiver_consensus_137415_138575

24. Octadecenoyl-coa cis-trans isomerization, EC 5.3.3.8
   Octadecenoyl-CoA → (2E)-Octadecenoyl-CoA  (cytosol)
   Genes: gnl_DSMZ_unitig_0_quiver_consensus_2001733_2003865 or gnl_DSMZ_unitig_0_quiver_consensus_2122759_2124903

25. tetradecenoyl-coa cis-trans isomerization, EC 5.3.3.8
   Tetradecenoyl-CoA → H+ + (2E)-Tetradecenoyl-CoA  (cytosol)
   Genes: gnl_DSMZ_unitig_0_quiver_consensus_2001733_2003865 or gnl_DSMZ_unitig_0_quiver_consensus_2122759_2124903

26. acyl-CoA oxidase (octadecanoyl-CoA), peroxisomal, EC 1.3.3.6
   H+ + O2 + strcoa → H2O2 + (2E)-Octadecenoyl-CoA  (cytosol)
   Genes: gnl_DSMZ_unitig_0_quiver_consensus_137415_138575

27. acyl-CoA oxidase, EC 1.3.3.6
   O2 + Myristoyl-CoA → H2O2 + (2E)-Tetradecenoyl-CoA  (cytosol)
   Genes: gnl_DSMZ_unitig_0_quiver_consensus_137415_138575

28. acyl-CoA oxidase (dodecanoyl-CoA), peroxisomal, EC 1.3.3.6
   O2 + Lauroyl-CoA → H2O2 + (2E)-Dodecenoyl-CoA  (cytosol)
   Genes: gnl_DSMZ_unitig_0_quiver_consensus_137415_138575

29. acyl-CoA oxidase (decanoyl-CoA), peroxisomal, EC 1.3.3.6
   O2 + Decanoyl-CoA → H2O2 + (2E)-Decenoyl-CoA  (cytosol)
   Genes: gnl_DSMZ_unitig_0_quiver_consensus_137415_138575

Genes: gnl_DSMZ_unitig_0_quiver_consensus_3199167_3200423, gnl_DSMZ_unitig_0_quiver_consensus_2001733_2003865, gnl_DSMZ_unitig_0_quiver_consensus_2122759_2124903, gnl_DSMZ_unitig_0_quiver_consensus_137415_138575

Subsystem: 10-trans-heptadecenoyl-CoA degradation (reductase-dependent, yeast)